KBase model GCF_000020365.1: Valine, leucine and isoleucine biosynthesis
Organism: Desulforapulum autotrophicum HRM2
8 reactions and 10 genes.
The model file names no subsystems; reactions are grouped by the subsystem or pathway that their identifiers have in BiGG, VMH, KEGG or MetaCyc, so a group may be only a fragment of its pathway.

1. acetyl-CoA:3-methyl-2-oxobutanoate C-acetyltransferase (thioester-hydrolysing, carboxymethyl-forming), EC 2.3.3.13, 4.1.3.12
   H2O + Acetyl-CoA + 3-Methyl-2-oxobutanoate => CoA + H+ + 2-Isopropylmalate  (cytosol)
   Genes: HRM2_RS06035 and HRM2_RS10375

2. 2-Isopropylmalate hydro-lyase, EC 4.2.1.33
   2-Isopropylmalate <=> H2O + 2-Isopropylmaleate  (cytosol)
   Genes: (HRM2_RS08995 and HRM2_RS21445) or (HRM2_RS08990 and HRM2_RS21450) or (HRM2_RS08995 and HRM2_RS08990 and HRM2_RS21445 and HRM2_RS21450)

3. 3-Isopropylmalate hydro-lyase, EC 4.2.1.33
   3-Isopropylmalate <=> H2O + 2-Isopropylmaleate  (cytosol)
   Genes: (HRM2_RS08995 and HRM2_RS21445) or (HRM2_RS08990 and HRM2_RS21450) or (HRM2_RS08995 and HRM2_RS21445 and HRM2_RS08990 and HRM2_RS21450)

4. (S)-2-Aceto-2-hydroxybutanoate:NADP+ oxidoreductase (isomerizing), EC 1.1.1.86, 5.4.99.3
   2-Aceto-2-hydroxybutanoate <=> (R)-3-Hydroxy-3-methyl-2-oxopentanoate  (cytosol)
   Genes: HRM2_RS10425

5. (R)-2,3-Dihydroxy-3-methylpentanoate:NADP+ oxidoreductase (isomerizing), EC 1.1.1.86
   NADP + 2,3-Dihydroxy-3-methylvalerate <=> NADPH + H+ + (R)-3-Hydroxy-3-methyl-2-oxopentanoate  (cytosol)
   Genes: HRM2_RS10425

6. 3-Isopropylmalate:NAD+ oxidoreductase, EC 1.1.1.85
   NAD + 3-Isopropylmalate <=> NADH + H+ + 2-isopropyl-3-oxosuccinate  (cytosol)
   Genes: HRM2_RS02185

7. (R)-2,3-Dihydroxy-3-methylpentanoate hydro-lyase, EC 4.2.1.9
   2,3-Dihydroxy-3-methylvalerate => H2O + 3MOP  (cytosol)
   Genes: HRM2_RS00575 and HRM2_RS10395

8. (R)-2,3-Dihydroxy-3-methylbutanoate:NADP+ oxidoreductase (isomerizing), EC 1.1.1.86
   NADP + 2,3-Dihydroxy-isovalerate <=> NADPH + H+ + 2-Oxo-3-hydroxyisovalerate  (cytosol)
   Genes: HRM2_RS10425

Genes: HRM2_RS06035, HRM2_RS10375, HRM2_RS10425, HRM2_RS08995, HRM2_RS21445, HRM2_RS08990, HRM2_RS21450, HRM2_RS02185, HRM2_RS00575, HRM2_RS10395